PHAs Metabolism in Limosilactobacillus reuteri
Subsystem of Lreu_ca_gp (Lactobacillus_reuteri_MM41A_GEM), a genome-scale metabolic model of Limosilactobacillus reuteri. It holds 4 reactions.
The model file names no subsystems; reactions are grouped by the subsystem or pathway that their identifiers have in BiGG, VMH, KEGG or MetaCyc, so a group may be only a fragment of its pathway.

1. 3 Hydroxyacyl ACPCoA Transacylase
   (R)-3-Hydroxydodecanoyl-[acyl-carrier protein] + CoA <-> Acyl carrier protein + (R)-3-Hydroxydodecanoyl-CoA  (cytosol)

2. 3 Hydroxyacyl ACPCoA Transacylase
   (R)-3-Hydroxyoctanoyl-[acyl-carrier protein] + CoA <-> Acyl carrier protein + (R)-Hydroxyoctanoyl-CoA  (cytosol)

3. 3R  3 Hydroxyacyl CoANADP oxidoreductase, EC 1.1.1.36
   3-Oxooctanoyl-CoA + H+ + NADPH <-> NADP+ + (R)-Hydroxyoctanoyl-CoA  (cytosol)

4. R  Hydroxyacyl CoANADP oxidoreductase
   3-Oxododecanoyl-CoA + H+ + NADPH <-> NADP+ + (R)-3-Hydroxydodecanoyl-CoA  (cytosol)